A KEGG organism pathway
Organism: Acidovorax sp. KKS102 (Prokaryotes > Bacteria > Betaproteobacteria > Acidovorax)
The steps and any description are KEGG's general ones. This genome's genes are matched to them by orthology.

[Interactions and regulation (reference wiring, genes placed by orthology)]
  Key: -> activation, -| inhibition, => induced expression, =| repressed expression, --- binding, -+- dissociation, ..> indirect effect, -/- lost interaction, ... state change.
  Orthophosphate is linked to C380_09305 [phoR] (relation type not given)
  C380_09305 [phoR] -> C380_17840 [phoB]/C380_09300 [phoB] (phosphorylation)
  Nitrate/Nitrite is linked to C380_02320 [narX] (relation type not given)
  C380_02320 [narX] -> C380_02325 [narL] (phosphorylation)
  C380_02325 [narL] => C380_02340 [narG]; narH; C380_02350 [narJ]; C380_02355 [narI]
  Potassium cation is linked to C380_15195 [envZ]/C380_22935 [envZ] (relation type not given)
  C380_15195 [envZ]/C380_22935 [envZ] -> ompR/C380_22930 [ompR] (phosphorylation)
  C380_01760 [creC] -> C380_01765 [creB] (phosphorylation)
  Copper is linked to C380_05640 [cusS] group (C380_05640 [cusS], C380_05845 [cusS], C380_06135 [cusS], C380_06220 [cusS]) (relation type not given)
  C380_05640 [cusS] group -> C380_05840 [cusR] group (C380_05840 [cusR], C380_05635 [cusR], C380_06140 [cusR], C380_06225 [cusR]) (phosphorylation)
  C380_05840 [cusR] group => C380_05610 [cusF]; C380_05790 [cusB]; C380_05795 [cusA]
  C380_15680 [baeS] -> C380_15685 [baeR] (phosphorylation)
  C380_15685 [baeR] =| C380_17760 [mdtA]; C380_17755 [mdtB]; C380_17750 [mdtC]; C380_20490 [smeC]
  Potassium cation -> C380_12765 [kdpD]
  C380_12765 [kdpD] -> C380_12770 [kdpE] (phosphorylation)
  C380_12770 [kdpE] => C380_12750 [kdpA]; C380_12755 [kdpB]; C380_12760 [kdpC]
  C380_16440 [tctE] group (C380_16440 [tctE], C380_16130 [tctE], C380_11880 [tctE], C380_03250 [tctE]) -> C380_16435 [tctD]/C380_16125 [tctD]/C380_11875 [tctD] (phosphorylation)
  C380_16435 [tctD]/C380_16125 [tctD]/C380_11875 [tctD] => C380_10385 [tctA]/C380_06525 [tctA]/C380_16420 [tctA]; C380_16425 [tctB]/C380_06520 [tctB]; C380_16430 [tctC]/C380_16135 [tctC]/C380_08255 [tctC]
  C380_09975 [glnD] -> C380_05820 [glnB]/C380_09630 [glnB]
  C380_05820 [glnB]/C380_09630 [glnB] -> C380_08505 [glnL]
  C380_08505 [glnL] -> C380_08510 [glnG] (phosphorylation)
  C380_08510 [glnG] => C380_08495 [glnA]
  Nitrogen is linked to C380_08505 [glnL] and C380_02145 [ntrY] (relation type not given)
  C380_02145 [ntrY] -> C380_02150 [ntrX] (phosphorylation)
  C380_02150 [ntrX] => C380_02920 [nifA]
  C380_19820 [pilS] -> the complex of C380_19825 [pilR] + C380_22270 [rpoN] (phosphorylation)
  the complex of C380_19825 [pilR] + C380_22270 [rpoN] => C380_23265 [pilA]
  C380_19780 [glrK] -> the complex of C380_19790 [glrR] + C380_22270 [rpoN] (phosphorylation)
  the complex of C380_19655 [pilJ] + C380_19650 [chpA] + C380_19660 [pilI] -> C380_19670 [pilG]; C380_19665 [pilH] (phosphorylation)
  the complex of C380_20725 [cheA] + C380_07115 [aer] group (C380_07115 [aer], C380_17470 [aer], C380_08035 [mcp], C380_09615 [mcp], C380_09610 [mcp], C380_00410 [mcp], C380_03800 [mcp], C380_09605 [mcp], C380_23795 [mcp], C380_16455 [mcp], C380_07840 [mcp], C380_03780 [mcp], C380_01570 [mcp], C380_09590 [mcp], C380_22100 [mcp], C380_06445 [mcp]) + C380_20720 [cheW]/C380_03670 [cheW]/C380_09600 [cheW] -> C380_20730 [cheY]/C380_20865 [cheY]; C380_20705 [cheB]/C380_21980 [cheB]; C380_18495 [cheV] (phosphorylation)
  C380_20705 [cheB]/C380_21980 [cheB] -| C380_07115 [aer] group (demethylation)
  C380_20715 [cheR]/C380_21975 [cheR] -> C380_07115 [aer] group (methylation)
  Succinate/Fumarate is linked to C380_18520 [dctS]/C380_23080 [dctS] (relation type not given)
  C380_18520 [dctS]/C380_23080 [dctS] -> C380_23075 [dctR] (phosphorylation)
  C380_23075 [dctR] => C380_03450 [dctM] group (C380_03450 [dctM], C380_13150 [dctM], C380_11020 [dctM], C380_13690 [dctM])
  C380_06955 [algZ] -> C380_06950 [algR] (phosphorylation)
  C380_21375 [fixJ] => C380_02920 [nifA]
  C380_16870 [regB] -> C380_16875 [regA] (phosphorylation)
  C380_16875 [regA] => C380_19700 [CYC]/C380_07020 [CYC]/C380_15650 [CYC]; C380_02920 [nifA]; C380_04125 [UQCRFS1]/C380_04500 [UQCRFS1]; C380_04505 [CYTB]; C380_04510 [CYC1]; C380_15575 [ccoN]; C380_15570 [ccoO]; C380_15565 [ccoQ]; C380_15560 [ccoP]
  C380_20905 [flgM] -| C380_20895 [fliA]

[Genes]
  C380_09305: PAS/PAC sensor signal transduction histidine kinase [K07636; EC 2.7.13.3]
  C380_17840: response regulator receiver protein [K07657]
  C380_09300: two component transcriptional regulator [K07657]
  C380_08325: alkaline phosphatase [K01113; EC 3.1.3.1]
  C380_15320: periplasmic phosphate-binding protein [K02040]
  C380_09275: phosphate ABC transporter periplasmic phosphate-binding protein [K02040]
  C380_15195: integral membrane sensor signal transduction histidine kinase [K07638; EC 2.7.13.3]
  C380_22935: periplasmic sensory histidine protein kinase [K07638; EC 2.7.13.3]
  ompR (C380_15190): osmolarity response regulator [K07659]
  C380_22930: response regulator [K07659]
  C380_19490: protease Do [K04771; EC 3.4.21.107]
  C380_16590: trypsin-like serine protease [K04771; EC 3.4.21.107]
  C380_07235: protease Do [K04771; EC 3.4.21.107]
  C380_01760: sensory histidine kinase CreC [K07641; EC 2.7.13.3]
  C380_01765: two component transcriptional regulator [K07663]
  C380_15680: integral membrane sensor signal transduction histidine kinase [K07642; EC 2.7.13.3]
  C380_15685: two component transcriptional regulator [K07664]
  C380_17760: RND family efflux transporter MFP subunit [K07799]
  C380_17755: acriflavin resistance protein [K07788]
  C380_17750: acriflavin resistance protein [K07789]
  C380_20490: NodT family RND efflux system outer membrane lipoprotein [K18323]
  C380_05640: heavy metal sensor signal transduction histidine kinase [K07644; EC 2.7.13.3]
  C380_05845: heavy metal sensor signal transduction histidine kinase [K07644; EC 2.7.13.3]
  C380_06135: heavy metal sensor signal transduction histidine kinase [K07644; EC 2.7.13.3]
  C380_06220: heavy metal sensor signal transduction histidine kinase [K07644; EC 2.7.13.3]
  C380_05840: two-component response regulator [K07665]
  C380_05635: two component heavy metal response transcriptional regulator [K07665]
  C380_06140: two component heavy metal response transcriptional regulator [K07665]
  C380_06225: two-component response regulator [K07665]
  C380_05610: hypothetical protein [K07810]
  C380_05790: efflux transporter, rnd family, mfp subunit [K07798]
  C380_05795: heavy metal efflux pump, czca family protein [K07787]
  C380_18050: flagellar transcriptional activator [K02403]
  C380_18055: transcriptional activator FlhC [K02402]
  C380_20845: flagellin [K02406]
  C380_20850: flagellin [K02406]
  C380_20895: RNA polymerase sigma-28 subunit FliA/WhiG [K02405]
  C380_20855: flagellar motor stator protein MotA [K02556]
  C380_12765: two-component system, sensor kinase protein KdpD [K07646; EC 2.7.13.3]
  C380_12770: two-component system response regulator KdpE [K07667]
  C380_12750: potassium-transporting ATPase subunit A [K01546]
  C380_12755: potassium-transporting ATPase subunit B [K01547; EC 7.2.2.6]
  C380_12760: K+-transporting ATPase C [K01548]
  C380_16440: integral membrane sensor signal transduction histidine kinase [K07649; EC 2.7.13.3]
  C380_16130: integral membrane sensor signal transduction histidine kinase [K07649; EC 2.7.13.3]
  C380_11880: integral membrane sensor signal transduction histidine kinase [K07649; EC 2.7.13.3]
  C380_03250: integral membrane sensor signal transduction histidine kinase [K07649; EC 2.7.13.3]
  C380_16435: two component transcriptional regulator [K07774]
  C380_16125: winged helix family two component transcriptional regulator [K07774]
  C380_11875: two component transcriptional regulator [K07774]
  C380_10385: hypothetical protein [K07793]
  C380_06525: hypothetical protein [K07793]
  C380_16420: hypothetical protein [K07793]
  C380_16425: hypothetical protein [K07794]
  C380_06520: hypothetical protein [K07794]
  C380_16430: periplasmic tricarboxylate binding receptor (TctC) [K07795]
  C380_16135: hypothetical protein [K07795]
  C380_08255: hypothetical protein [K07795]
  C380_19205: cytochrome oxidase assembly [K02259; EC 1.17.99.9]
  dnaA (C380_00005): chromosomal replication initiation protein [K02313]
  C380_16905: HpcH/HpaI aldolase [K01644; EC 4.1.3.34]
  C380_06955: integral membrane sensor signal transduction histidine kinase [K08082; EC 2.7.13.3]
  C380_06950: response regulator receiver protein [K08083]
  C380_02320: multi-sensor signal transduction histidine kinase [K07673; EC 2.7.13.3]
  C380_02325: two component LuxR family transcriptional regulator [K07684]
  C380_02340: nitrate reductase subunit alpha [K00370; EC 1.7.5.1, 1.7.99.-]
  narH (C380_02345): nitrate reductase A subunit beta [K00371; EC 1.7.5.1, 1.7.99.-]
  C380_02355: respiratory nitrate reductase subunit gamma [K00374; EC 1.7.5.1, 1.7.99.-]
  C380_02350: respiratory nitrate reductase chaperone NarJ [K00373]
  C380_02860: two component LuxR family transcriptional regulator [K07689]
  C380_20745: LuxR family two component transcriptional regulator [K07689]
  C380_19095: two component LuxR family transcriptional regulator [K07689]
  C380_09975: PII uridylyl-transferase [K00990; EC 2.7.7.59]
  C380_05820: nitrogen regulatory protein P-II [K04751]
  C380_09630: nitrogen regulatory protein P-II [K04751]
  C380_08505: signal transduction histidine kinase NtrB [K07708; EC 2.7.13.3]
  C380_08510: Fis family nitrogen metabolism transcriptional regulator NtrC [K07712]
  C380_08495: glutamine synthetase [K01915; EC 6.3.1.2]
  C380_02145: multi-sensor signal transduction histidine kinase [K13598; EC 2.7.13.3]
  C380_02150: two component Fis family transcriptional regulator [K13599]
  C380_02920: NifA subfamily transcriptional regulator [K02584]
  C380_20660: acetyl-CoA acetyltransferase [K00626; EC 2.3.1.9]
  C380_20075: acetyl-CoA acetyltransferase [K00626; EC 2.3.1.9]
  C380_12285: acetyl-CoA acetyltransferase [K00626; EC 2.3.1.9]
  C380_03365: acetyl-CoA acetyltransferase [K00626; EC 2.3.1.9]
  C380_21420: acetyl-CoA acetyltransferase [K00626; EC 2.3.1.9]
  C380_03940: acetyl-CoA acetyltransferase [K00626; EC 2.3.1.9]
  C380_13370: acetyl-CoA acetyltransferase [K00626; EC 2.3.1.9]
  C380_22315: sodium:dicarboxylate symporter [K11103]
  C380_05355: C4-dicarboxylate transporter DctA [K11103]
  C380_19820: integral membrane sensor signal transduction histidine kinase [K02668; EC 2.7.13.3]
  C380_19825: Fis family two component sigma-54 specific transcriptional regulator [K02667]
  C380_22270: RNA polymerase sigma-54 subunit RpoN [K03092]
  C380_23265: type 4 fimbrial PilA [K02650]
  C380_19780: integral membrane sensor signal transduction histidine kinase [K07711; EC 2.7.13.3]
  C380_19790: putative two component sigma-54 specific transcriptional regulator [K07715]
  C380_20715: chemotaxis protein CheR [K00575; EC 2.1.1.80]
  C380_21975: CheR-type MCP methyltransferase [K00575; EC 2.1.1.80]
  C380_08035: methyl-accepting chemotaxis sensory transducer [K03406]
  C380_09615: methyl-accepting chemotaxis sensory transducer [K03406]
  C380_09610: methyl-accepting chemotaxis sensory transducer [K03406]
  C380_00410: methyl-accepting chemotaxis sensory transducer [K03406]
  C380_03800: methyl-accepting chemotaxis sensory transducer [K03406]
  C380_09605: methyl-accepting chemotaxis sensory transducer [K03406]
  C380_23795: methyl-accepting chemotaxis sensory transducer [K03406]
  C380_16455: Cache sensor-containing methyl-accepting chemotaxis sensory transducer [K03406]
  C380_07840: methyl-accepting chemotaxis sensory transducer [K03406]
  C380_03780: Cache sensor-containing methyl-accepting chemotaxis sensory transducer [K03406]
  C380_01570: methyl-accepting chemotaxis protein [K03406]
  C380_09590: methyl-accepting chemotaxis sensory transducer [K03406]
  C380_22100: methyl-accepting chemotaxis sensory transducer [K03406]
  C380_06445: methyl-accepting chemotaxis sensory transducer [K03406]
  C380_07115: Pas/Pac sensor-containing methyl-accepting chemotaxis sensory transducer [K03776]
  C380_17470: methyl-accepting chemotaxis sensory transducer with Pas/Pac sensor [K03776]
  C380_20720: putative CheW protein [K03408]
  C380_03670: CheW protein [K03408]
  C380_09600: CheW protein [K03408]
  C380_20725: CheA signal transduction histidine kinase [K03407; EC 2.7.13.3]
  C380_20730: response regulator receiver protein [K03413]
  C380_20865: response regulator receiver protein [K03413]
  C380_20705: response regulator receiver modulated CheB methylesterase [K03412; EC 3.1.1.61, 3.5.1.44]
  C380_21980: cheb methylesterase [K03412; EC 3.1.1.61, 3.5.1.44]
  C380_18495: putative CheW protein [K03415]
  C380_19655: methyl-accepting chemotaxis sensory transducer [K02660]
  C380_19660: putative CheW protein [K02659]
  C380_19650: CheA signal transduction histidine kinase [K06596]
  C380_19670: response regulator receiver protein [K02657]
  C380_19665: response regulator receiver protein [K02658]
  C380_12600: response regulator receiver protein [K11443]
  C380_18520: multi-sensor signal transduction histidine kinase [K11711; EC 2.7.13.3]
  C380_23080: multi-sensor signal transduction histidine kinase [K11711; EC 2.7.13.3]
  C380_23075: response regulator receiver protein [K11712]
  C380_03450: TRAP dicarboxylate transporter subunit DctM [K11690]
  C380_13150: hypothetical protein [K11690]
  C380_11020: TRAP dicarboxylate transporter subunit DctM [K11690]
  C380_13690: TRAP dicarboxylate transporter subunit DctM [K11690]
  C380_21375: two component transcriptional regulator LuxR [K14987]
  C380_03485: ABC transporter-like protein [K10004; EC 7.4.2.1]
  C380_03480: polar amino acid ABC transporter permease [K10002]
  C380_03475: polar amino acid ABC transporter permease [K10003]
  C380_03470: extracellular solute-binding protein [K10001]
  C380_06910: family 3 extracellular solute-binding protein [K10001]
  C380_03010: L-asparaginase [K05597; EC 3.5.1.38]
  C380_20130: Crp/Fnr family transcriptional regulator [K10914]
  C380_02730: Crp/Fnr family transcriptional regulator [K10914]
  C380_13410: Crp/FNR family transcriptional regulator [K10914]
  C380_23875: cyclic nucleotide-binding protein [K10914]
  C380_02225: putative Crp/Fnr family transcriptional regulator [K10914]
  C380_09470: Crp/FNR family transcriptional regulator [K10914]
  C380_06685: CRP family transcriptional regulator [K10914]
  C380_10110: Crp/FNR family transcriptional regulator [K10914]
  C380_11625: glutaminase [K01425; EC 3.5.1.2]
  C380_16870: integral membrane sensor signal transduction histidine kinase [K15011; EC 2.7.13.3]
  C380_16875: two component Fis family transcriptional regulator [K15012]
  C380_04125: ubiquinol-cytochrome c reductase, iron-sulfur subunit [K00411; EC 7.1.1.8]
  C380_04500: ubiquinol-cytochrome c reductase, iron-sulfur subunit [K00411; EC 7.1.1.8]
  C380_04505: cytochrome b/b6 domain-containing protein [K00412]
  C380_04510: cytochrome c1 [K00413]
  C380_19700: cytochrome c class I [K08738]
  C380_07020: cytochrome c class I [K08738]
  C380_15650: class I cytochrome c [K08738]
  C380_15575: cbb3-type cytochrome c oxidase subunit I [K00404; EC 7.1.1.9]
  C380_15570: cbb3-type cytochrome c oxidase subunit II [K00405]
  C380_15565: Cbb3-type cytochrome oxidase component [K00407]
  C380_15560: cbb3-type cytochrome c oxidase subunit III [K00406]
  C380_11690: TolC family type I secretion outer membrane protein [K12340]
  C380_17865: protein tyrosine phosphatase [K25307; EC 3.1.3.48]
  C380_20905: flagellar biosynthesis anti-sigma factor protein FlgM [K02398]

This pathway is Two-component system - Acidovorax sp. KKS102.
KEGG pathway ack02020
Class: Environmental Information Processing > Signal transduction
